AGORA2 Helicobacter pylori Puno135: Folate metabolism
Organism: Helicobacter pylori Puno135
25 reactions and 20 genes.
Reactions are grouped by the subsystem they have in other AGORA2 strains.

1. 4-amino-4-deoxychorismate synthase, EC 2.6.1.85
   chorismate + L-glutamine => 4-amino-4-deoxychorismate + L-glutamate  (cytoplasm)
   Genes: 1055529.4.1305_21.peg or 1055529.4.295_22.peg
   MetaNetX MNXR30623

2. 4-aminobenzoate synthase, EC 4.1.3.38
   4-amino-4-deoxychorismate => 4-Aminobenzoate + proton + Pyruvate  (cytoplasm)
   Genes: 1055529.4.295_22.peg
   MetaNetX MNXR467

3. dihydropteroate synthase, EC 2.5.1.15
   2-Amino-4-hydroxy-6-hydroxymethyl-7,8-dihydropteridine + 4-Aminobenzoate => Dihydropteroate + Water  (cytoplasm)
   Genes: HPPN135_RS06195 or WP_000601392.1 or WP_000570938.1
   MetaNetX MNXR1587

4. dihydrofolate synthase, EC 6.3.2.12
   ATP + Dihydropteroate + L-glutamate => ADP + 7,8-Dihydrofolate + proton + hydrogenphosphate  (cytoplasm)
   Genes: 1055529.4.1575_11_19.peg
   MetaNetX MNXR32670

5. dihydrofolate reductase, EC 1.5.1.3
   7,8-Dihydrofolate + Nicotinamide adenine dinucleotide phosphate <=> Folate + Nicotinamide adenine dinucleotide phosphate - reduced  (cytoplasm)
   Genes: HPPN135_RS06195
   MetaNetX MNXR2269

6. Dihydrofolate Reductase, EC 1.5.1.3
   7,8-Dihydrofolate + proton + Nicotinamide adenine dinucleotide phosphate - reduced <=> Nicotinamide adenine dinucleotide phosphate + 5,6,7,8-Tetrahydrofolate  (cytoplasm)
   Genes: 1055529.4.1255_13.peg
   Rhea 15012; KEGG R00939; MetaNetX MNXR97401

7. 5-Formyltetrahydrofolate:L-glutamate N-formiminotransferase
   5-formyltetrahydrofolate(2-) + L-glutamate <=> proton + N-Formyl-L-glutamate + 5,6,7,8-Tetrahydrofolate  (cytoplasm)
   Genes: HPPN135_RS05690 or WP_001223491.1

8. TetrahydrofolateL-glutamate gamma-ligase (ADP-forming), EC 6.3.2.17
   ATP + L-glutamate + 5,6,7,8-Tetrahydrofolate => ADP + proton + hydrogenphosphate + Tetrahydrofolyl-[Glu](2)  (cytoplasm)
   Genes: 1055529.4.1575_11_19.peg
   MetaNetX MNXR82872

9. Glutamate formiminotransferase (EC 2.1.2.5) @ Glutamate formyltransferase
   5-Formiminotetrahydrofolate + L-glutamate <=> N-Formimidoyl-L-glutamate + proton + 5,6,7,8-Tetrahydrofolate  (cytoplasm)
   Genes: HPPN135_RS05690 or WP_001223491.1
   MetaNetX MNXR32839

10. dihydropteroate synthase, EC 2.5.1.15
   2-Amino-4-hydroxy-6-hydroxymethyl-7,8-dihydropteridine diphosphate + 4-Aminobenzoate => Dihydropteroate + Diphosphate  (cytoplasm)
   Genes: 1055529.4.1255_13.peg
   MetaNetX MNXR69004

11. Folylpolyglutamate Synthetase (10Fthf), EC 6.3.2.17
   10-Formyltetrahydrofolate + ATP + 4 L-glutamate => 10-formyltetrahydrofolate-[Glu](5) + ADP + 3 Water + proton + hydrogenphosphate  (cytoplasm)
   Genes: HPPN135_RS07725 and HPPN135_RS07725
   MetaNetX MNXR81305

12. Meso-diaminopimelate D-dehydrogenase, EC 1.4.1.16
   meso-2,6-Diaminoheptanedioate + Water + Nicotinamide adenine dinucleotide phosphate <=> proton + L-2-Amino-6-oxopimelate + Nicotinamide adenine dinucleotide phosphate - reduced + Ammonium  (cytoplasm)
   Genes: 1055529.4.292.peg
   MetaNetX MNXR93769

13. Dihydroneopterin triphosphate pyrophosphatase, EC 3.6.1.-
   7,8-dihydroneopterin 3-triphosphate(4-) + Water => Dihydroneopterin monophosphate + proton + Diphosphate  (cytoplasm)
   MetaNetX MNXR1717

14. Dihydroneopterin monophosphate dephosphorylase, EC 3.6.1.-
   Dihydroneopterin monophosphate + Water => Dihydroneopterin + hydrogenphosphate  (cytoplasm)
   MetaNetX MNXR1716

15. dihydroneopterin aldolase, EC 4.1.2.25
   Dihydroneopterin => 2-Amino-4-hydroxy-6-hydroxymethyl-7,8-dihydropteridine + glycolaldehyde  (cytoplasm)
   Genes: 1055529.4.1519_7.peg or 1055529.4.793_7.peg
   MetaNetX MNXR1567

16. 2-amino-4-hydroxy-6-hydroxymethyldihydropteridine diphosphokinase, EC 2.7.6.3
   2-Amino-4-hydroxy-6-hydroxymethyl-7,8-dihydropteridine + ATP => 2-Amino-4-hydroxy-6-hydroxymethyl-7,8-dihydropteridine diphosphate + AMP + proton  (cytoplasm)
   Genes: 1055529.4.418.peg
   MetaNetX MNXR55638

17. 5-Formethyltetrahydrofolate Cyclo-Ligase, EC 6.3.3.2
   5-formyltetrahydrofolate(2-) + ATP => ADP + 5,10-Methenyltetrahydrofolate + hydrogenphosphate  (cytoplasm)
   Genes: WP_000816625.1 or HPPN135_RS03650
   Rhea 10491; KEGG R02301; MetaNetX MNXR99668

18. Methenyltetrahydrofolate Cyclohydrolase, EC 3.5.4.9
   Water + 5,10-Methenyltetrahydrofolate <=> 10-Formyltetrahydrofolate + proton  (cytoplasm)
   Genes: HPPN135_RS02770 and HPPN135_RS02770
   Rhea 23703; KEGG R01655; MetaNetX MNXR101748

19. formyltetrahydrofolate deformylase, EC 3.5.1.10
   10-Formyltetrahydrofolate + Water => Formate + proton + 5,6,7,8-Tetrahydrofolate  (cytoplasm)
   Genes: WP_000889121.1 or HPPN135_RS07080
   MetaNetX MNXR2317

20. Methylenetetrahydrofolate Dehydrogenase (NADP), EC 1.5.1.5
   5,10-Methylenetetrahydrofolate + Nicotinamide adenine dinucleotide phosphate <=> 5,10-Methenyltetrahydrofolate + Nicotinamide adenine dinucleotide phosphate - reduced  (cytoplasm)
   Genes: HPPN135_RS02770 and HPPN135_RS02770
   Rhea 22815; KEGG R01220; MetaNetX MNXR101749

21. GTP 7, 8-8, 9-Dihydrolase, EC 3.5.4.16
   GTP + Water => Formamidopyrimidine nucleoside triphosphate  (cytoplasm)
   Genes: HPPN135_RS04490
   MetaNetX MNXR2834

22. Formamidopyrimidine Nucleoside Triphosphate 7, 8-8, 9-Dihydrolase, EC 3.5.4.16
   Formamidopyrimidine nucleoside triphosphate + Water => 2,5-Diaminopyrimidine nucleoside triphosphate + Formate + proton  (cytoplasm)
   Genes: HPPN135_RS04490
   MetaNetX MNXR85297

23. GTP 7, 8-8, 9-Dihydrolase, EC 3.5.4.16
   2,5-Diaminopyrimidine nucleoside triphosphate => 2,5-Diamino-6-(5-triphosphoryl-3,4-trihydroxy-2-oxopentyl)- amino-4-oxopyrimidine  (cytoplasm)
   Genes: HPPN135_RS04490
   MetaNetX MNXR74388

24. 2-Amino-4-Hydroxy-6- (Erythro-1, 2, 3-Trihydroxypropyl) Dihydropteridine Triphosphate 7, 8-8, 9-Dihydrolase, EC 3.5.4.16
   7,8-dihydroneopterin 3-triphosphate(4-) + Water => 2,5-Diamino-6-(5-triphosphoryl-3,4-trihydroxy-2-oxopentyl)- amino-4-oxopyrimidine  (cytoplasm)
   Genes: HPPN135_RS04490
   MetaNetX MNXR74304

25. 5-Methyltetrahydrofolate:NAD+ Oxidoreductase / Ec:1.5.1.20
   5-Methyltetrahydrofolate + Nicotinamide adenine dinucleotide <=> 2 proton + 5,10-Methylenetetrahydrofolate + Nicotinamide adenine dinucleotide - reduced  (cytoplasm)
   MetaNetX MNXR3644